A KEGG organism pathway
Organism: Alteromonas sp. RKMC-009 (Prokaryotes > Bacteria > other Gammaproteobacteria > Alteromonas)
Derived from the reference map by orthology, which does not show that the pathway is active here.

## Reaction sequence 1
1) Sulfate => Adenylyl sulfate. ATP + Sulfate <=> Diphosphate + Adenylyl sulfate (R00529, EC 2.7.7.4). Catalysed by sulfate adenylyltransferase subunit 1: cysN (DS731_07630); sulfate adenylyltransferase subunit 2: cysD (DS731_07645).
2) Adenylyl sulfate => 3'-Phosphoadenylyl sulfate. ATP + Adenylyl sulfate <=> ADP + 3'-Phosphoadenylyl sulfate (R00509, EC 2.7.1.25). Catalysed by adenylylsulfate kinase: cysC (DS731_07640).
3) 3'-Phosphoadenylyl sulfate => Sulfite. Thioredoxin + 3'-Phosphoadenylyl sulfate <=> Thioredoxin disulfide + Sulfite + Adenosine 3',5'-bisphosphate (R02021, EC 1.8.4.8). Catalysed by phosphoadenosine phosphosulfate reductase: DS731_17460.
4) Sulfite => Hydrogen sulfide. Hydrogen sulfide + 3 NADP+ + 3 H2O <=> Sulfite + 3 NADPH + 3 H+ (R00858, EC 1.8.1.2). Catalysed by sulfite reductase (NADPH) flavoprotein alpha-component: DS731_17470, DS731_17880; sulfite reductase (NADPH) hemoprotein beta-component: cysI (DS731_01055), cysI (DS731_17465).

## Further reactions
  Hydrogen sulfide => L-Cysteine. O-Acetyl-L-serine + Hydrogen sulfide <=> L-Cysteine + Acetate (R00897, EC 2.5.1.47). Catalysed by cysteine synthase: cysK (DS731_11610), DS731_17180.

The pathway described above: Sulfur cycle - Alteromonas sp. RKMC-009
KEGG pathway alr01320
Class: Pathway map

## Modules complete in this genome
  Cysteine biosynthesis, serine => cysteine (M00021)
  Assimilatory sulfate reduction, sulfate => H2S (M00176)
